Pathway: One carbon pool by folate - Staphylococcus aureus subsp. aureus Mu3 (MRSA/hetero-VISA)
KEGG pathway saw00670
Organism: Staphylococcus aureus subsp. aureus Mu3 (MRSA/hetero-VISA) (Prokaryotes > Bacteria > Bacilli > Staphylococcus)
Projected from a reference pathway through KEGG orthologs, so not all of it need apply to this organism.
Class: Metabolism > Metabolism of cofactors and vitamins

[C1-unit interconversion, prokaryotes (module M00140, complete in this genome)]
1. Tetrahydrofolate <=> 5,10-Methylenetetrahydrofolate. 5,10-Methylenetetrahydrofolate + Glycine + H2O <=> Tetrahydrofolate + L-Serine (R00945, EC 2.1.2.1). Catalysed by glycine hydroxymethyltransferase: glyA (SAHV_2097).
2. 5,10-Methylenetetrahydrofolate <=> 5,10-Methenyltetrahydrofolate. 5,10-Methylenetetrahydrofolate + NADP+ <=> 5,10-Methenyltetrahydrofolate + NADPH (R01220, EC 1.5.1.5). Catalysed by methylenetetrahydrofolate dehydrogenase (NADP+) / methenyltetrahydrofolate cyclohydrolase: folD (SAHV_1055).
3. 5,10-Methenyltetrahydrofolate <=> 10-Formyltetrahydrofolate. 5,10-Methenyltetrahydrofolate + H2O <=> 10-Formyltetrahydrofolate + H+ (R01655, EC 3.5.4.9). Catalysed by methylenetetrahydrofolate dehydrogenase (NADP+) / methenyltetrahydrofolate cyclohydrolase: folD.
4. 10-Formyltetrahydrofolate <=> Tetrahydrofolate. Tetrahydrofolate + Formate + ATP <=> ADP + Orthophosphate + 10-Formyltetrahydrofolate (R00943, EC 6.3.4.3). Catalysed by formate--tetrahydrofolate ligase: fhs (SAHV_1718).

[Further reactions]
- 5-Methyltetrahydrofolate <=> Tetrahydrofolate. 5-Methyltetrahydrofolate + L-Homocysteine <=> Tetrahydrofolate + L-Methionine (R00946, EC 2.1.1.13). Catalysed by methionine synthase / methylenetetrahydrofolate reductase (NADH): SAHV_0354.
- Tetrahydrofolate <=> 5,10-Methylenetetrahydrofolate. [Protein]-S8-aminomethyldihydrolipoyllysine + Tetrahydrofolate <=> Dihydrolipoylprotein + 5,10-Methylenetetrahydrofolate + Ammonia (R04125, EC 2.1.2.10). Catalysed by glycine cleavage system T protein (aminomethyltransferase): SAHV_1524.
- 5,10-Methylenetetrahydrofolate <=> Dihydrofolate. dUMP + 5,10-Methylenetetrahydrofolate <=> Dihydrofolate + dTMP (R02101, EC 2.1.1.45). Catalysed by thymidylate synthase: thyA (SAHV_1415).
- Dihydrofolate <=> Tetrahydrofolate. Tetrahydrofolate + NAD+ <=> Dihydrofolate + NADH + H+ (R00936, EC 1.5.1.3). Catalysed by dihydrofolate reductase: dfrA (SAHV_1414).
- Dihydrofolate <=> Tetrahydrofolate. Tetrahydrofolate + NADP+ <=> Dihydrofolate + NADPH + H+ (R00939, EC 1.5.1.3). Catalysed by dihydrofolate reductase: dfrA.
- 5,10-Methylenetetrahydrofolate => 5-Methyltetrahydrofolate. 5-Methyltetrahydrofolate + NAD+ <=> 5,10-Methylenetetrahydrofolate + NADH + H+ (R07168, EC 1.5.1.54). Catalysed by methionine synthase / methylenetetrahydrofolate reductase (NADH): SAHV_0354.
- 5,10-Methenyltetrahydrofolate => Folinic acid. Folinic acid <=> 5,10-Methenyltetrahydrofolate + H2O (R02300, EC 2.1.2.10). Catalysed by glycine cleavage system T protein (aminomethyltransferase): SAHV_1524.
- Folinic acid => 5,10-Methenyltetrahydrofolate. ATP + Folinic acid + H+ <=> ADP + Orthophosphate + 5,10-Methenyltetrahydrofolate (R02301, EC 6.3.3.2). Catalysed by 5-formyltetrahydrofolate cyclo-ligase: SAHV_1537.
- 5,10-Methenyltetrahydrofolate => Tetrahydrofolate. 5'-Phosphoribosylglycinamide + 5,10-Methenyltetrahydrofolate + H2O <=> 5'-Phosphoribosyl-N-formylglycinamide + Tetrahydrofolate (R04326, EC 2.1.2.2). Catalysed by phosphoribosylglycinamide formyltransferase 1: purN (SAHV_1064).
- 10-Formyltetrahydrofolate => Tetrahydrofolate. L-Methionyl-tRNA + 10-Formyltetrahydrofolate <=> Tetrahydrofolate + N-Formylmethionyl-tRNA (R03940, EC 2.1.2.9). Catalysed by methionyl-tRNA formyltransferase: SAHV_1206.
- 10-Formyltetrahydrofolate <=> Tetrahydrofolate. 10-Formyltetrahydrofolate + 5'-Phosphoribosylglycinamide <=> Tetrahydrofolate + 5'-Phosphoribosyl-N-formylglycinamide (R04325, EC 2.1.2.2). Catalysed by phosphoribosylglycinamide formyltransferase 1: purN.
- 10-Formyltetrahydrofolate <=> Tetrahydrofolate. 10-Formyltetrahydrofolate + 1-(5'-Phosphoribosyl)-5-amino-4-imidazolecarboxamide <=> Tetrahydrofolate + 1-(5'-Phosphoribosyl)-5-formamido-4-imidazolecarboxamide (R04560, EC 2.1.2.3). Catalysed by phosphoribosylaminoimidazolecarboxamide formyltransferase / IMP cyclohydrolase: purH (SAHV_1065).
- Folate => Tetrahydrofolate. Tetrahydrofolate + 2 NAD+ <=> Folate + 2 NADH + 2 H+ (R00937, EC 1.5.1.3). Catalysed by dihydrofolate reductase: dfrA.
- Folate => Tetrahydrofolate. Tetrahydrofolate + 2 NADP+ <=> Folate + 2 NADPH + 2 H+ (R00940, EC 1.5.1.3). Catalysed by dihydrofolate reductase: dfrA.
- Folate <=> Dihydrofolate. Dihydrofolate + NAD+ <=> Folate + NADH + H+ (R02235, EC 1.5.1.3). Catalysed by dihydrofolate reductase: dfrA.
- Folate <=> Dihydrofolate. Dihydrofolate + NADP+ <=> Folate + NADPH + H+ (R02236, EC 1.5.1.3). Catalysed by dihydrofolate reductase: dfrA.

[Modules complete in this genome]
- Tetrahydrofolate biosynthesis, GTP => THF (M00126)
- C1-unit interconversion, prokaryotes (M00140)
- Betaine biosynthesis, choline => betaine (M00555)
- Glycine cleavage system (M00621)
